One subsystem of Shewanella_baltica_S5_bc05_testmultiplegenomes (TheMEMOLab/SalmonMicrobialGenomeAtlas_SMGA), a genome-scale metabolic model of Shewanella baltica: 126 reactions and 105 genes.

1. Demand for ATP, Cytosolic
   ATP + Water -> ADP + proton + hydrogenphosphate  (cytosol)

2. DNA replication
   -> DNA replication  (cytosol)
   Genes: Shewanella_baltica_S5_bc05__testmultiplegenomes.RAST.CDS.2069 or (Shewanella_baltica_S5_bc05__testmultiplegenomes.RAST.CDS.1 and Shewanella_baltica_S5_bc05__testmultiplegenomes.RAST.CDS.2750 and Shewanella_baltica_S5_bc05__testmultiplegenomes.RAST.CDS.2790 and Shewanella_baltica_S5_bc05__testmultiplegenomes.RAST.CDS.2791 and Shewanella_baltica_S5_bc05__testmultiplegenomes.RAST.CDS.2369 and Shewanella_baltica_S5_bc05__testmultiplegenomes.RAST.CDS.1485 and Shewanella_baltica_S5_bc05__testmultiplegenomes.RAST.CDS.2544 and Shewanella_baltica_S5_bc05__testmultiplegenomes.RAST.CDS.4136 and Shewanella_baltica_S5_bc05__testmultiplegenomes.RAST.CDS.1041 and (Shewanella_baltica_S5_bc05__testmultiplegenomes.RAST.CDS.2588 or Shewanella_baltica_S5_bc05__testmultiplegenomes.RAST.CDS.2587) and Shewanella_baltica_S5_bc05__testmultiplegenomes.RAST.CDS.5 and Shewanella_baltica_S5_bc05__testmultiplegenomes.RAST.CDS.2 and (Shewanella_baltica_S5_bc05__testmultiplegenomes.RAST.CDS.2679 or Shewanella_baltica_S5_bc05__testmultiplegenomes.RAST.CDS.2680) and Shewanella_baltica_S5_bc05__testmultiplegenomes.RAST.CDS.4042) or Shewanella_baltica_S5_bc05__testmultiplegenomes.RAST.CDS.1661 or Shewanella_baltica_S5_bc05__testmultiplegenomes.RAST.CDS.1264 or Shewanella_baltica_S5_bc05__testmultiplegenomes.RAST.CDS.3295

3. Protein biosynthesis
   -> Protein biosynthesis  (cytosol)
   Genes: (Shewanella_baltica_S5_bc05__testmultiplegenomes.RAST.CDS.232 and Shewanella_baltica_S5_bc05__testmultiplegenomes.RAST.CDS.217 and Shewanella_baltica_S5_bc05__testmultiplegenomes.RAST.CDS.218 and Shewanella_baltica_S5_bc05__testmultiplegenomes.RAST.CDS.3817 and Shewanella_baltica_S5_bc05__testmultiplegenomes.RAST.CDS.1736 and Shewanella_baltica_S5_bc05__testmultiplegenomes.RAST.CDS.2551 and Shewanella_baltica_S5_bc05__testmultiplegenomes.RAST.CDS.223 and Shewanella_baltica_S5_bc05__testmultiplegenomes.RAST.CDS.3373 and Shewanella_baltica_S5_bc05__testmultiplegenomes.RAST.CDS.2273 and Shewanella_baltica_S5_bc05__testmultiplegenomes.RAST.CDS.2955 and Shewanella_baltica_S5_bc05__testmultiplegenomes.RAST.CDS.2389 and Shewanella_baltica_S5_bc05__testmultiplegenomes.RAST.CDS.204 and Shewanella_baltica_S5_bc05__testmultiplegenomes.RAST.CDS.4134 and Shewanella_baltica_S5_bc05__testmultiplegenomes.RAST.CDS.1247 and Shewanella_baltica_S5_bc05__testmultiplegenomes.RAST.CDS.4234 and Shewanella_baltica_S5_bc05__testmultiplegenomes.RAST.CDS.29 and Shewanella_baltica_S5_bc05__testmultiplegenomes.RAST.CDS.4235 and Shewanella_baltica_S5_bc05__testmultiplegenomes.RAST.CDS.208 and Shewanella_baltica_S5_bc05__testmultiplegenomes.RAST.CDS.1978 and Shewanella_baltica_S5_bc05__testmultiplegenomes.RAST.CDS.2282 and Shewanella_baltica_S5_bc05__testmultiplegenomes.RAST.CDS.2281 and Shewanella_baltica_S5_bc05__testmultiplegenomes.RAST.CDS.4714 and Shewanella_baltica_S5_bc05__testmultiplegenomes.RAST.CDS.215 and Shewanella_baltica_S5_bc05__testmultiplegenomes.RAST.CDS.3376 and Shewanella_baltica_S5_bc05__testmultiplegenomes.RAST.CDS.207 and Shewanella_baltica_S5_bc05__testmultiplegenomes.RAST.CDS.212 and Shewanella_baltica_S5_bc05__testmultiplegenomes.RAST.CDS.220 and Shewanella_baltica_S5_bc05__testmultiplegenomes.RAST.CDS.221 and Shewanella_baltica_S5_bc05__testmultiplegenomes.RAST.CDS.1080 and Shewanella_baltica_S5_bc05__testmultiplegenomes.RAST.CDS.214 and Shewanella_baltica_S5_bc05__testmultiplegenomes.RAST.CDS.3819 and Shewanella_baltica_S5_bc05__testmultiplegenomes.RAST.CDS.3828 and Shewanella_baltica_S5_bc05__testmultiplegenomes.RAST.CDS.234 and Shewanella_baltica_S5_bc05__testmultiplegenomes.RAST.CDS.9 and Shewanella_baltica_S5_bc05__testmultiplegenomes.RAST.CDS.10 and Shewanella_baltica_S5_bc05__testmultiplegenomes.RAST.CDS.229 and Shewanella_baltica_S5_bc05__testmultiplegenomes.RAST.CDS.216 and (Shewanella_baltica_S5_bc05__testmultiplegenomes.RAST.CDS.230 or Shewanella_baltica_S5_bc05__testmultiplegenomes.RAST.CDS.231) and Shewanella_baltica_S5_bc05__testmultiplegenomes.RAST.CDS.1263 and Shewanella_baltica_S5_bc05__testmultiplegenomes.RAST.CDS.203 and Shewanella_baltica_S5_bc05__testmultiplegenomes.RAST.CDS.892 and Shewanella_baltica_S5_bc05__testmultiplegenomes.RAST.CDS.226 and Shewanella_baltica_S5_bc05__testmultiplegenomes.RAST.CDS.2284 and Shewanella_baltica_S5_bc05__testmultiplegenomes.RAST.CDS.1470 and Shewanella_baltica_S5_bc05__testmultiplegenomes.RAST.CDS.213 and Shewanella_baltica_S5_bc05__testmultiplegenomes.RAST.CDS.1195 and Shewanella_baltica_S5_bc05__testmultiplegenomes.RAST.CDS.219 and Shewanella_baltica_S5_bc05__testmultiplegenomes.RAST.CDS.1250 and Shewanella_baltica_S5_bc05__testmultiplegenomes.RAST.CDS.1393 and Shewanella_baltica_S5_bc05__testmultiplegenomes.RAST.CDS.2022 and Shewanella_baltica_S5_bc05__testmultiplegenomes.RAST.CDS.269 and Shewanella_baltica_S5_bc05__testmultiplegenomes.RAST.CDS.224 and Shewanella_baltica_S5_bc05__testmultiplegenomes.RAST.CDS.210 and Shewanella_baltica_S5_bc05__testmultiplegenomes.RAST.CDS.199 and Shewanella_baltica_S5_bc05__testmultiplegenomes.RAST.CDS.4137 and Shewanella_baltica_S5_bc05__testmultiplegenomes.RAST.CDS.211 and Shewanella_baltica_S5_bc05__testmultiplegenomes.RAST.CDS.3461 and Shewanella_baltica_S5_bc05__testmultiplegenomes.RAST.CDS.3816 and Shewanella_baltica_S5_bc05__testmultiplegenomes.RAST.CDS.209 and Shewanella_baltica_S5_bc05__testmultiplegenomes.RAST.CDS.1206 and Shewanella_baltica_S5_bc05__testmultiplegenomes.RAST.CDS.1977 and Shewanella_baltica_S5_bc05__testmultiplegenomes.RAST.CDS.3462 and Shewanella_baltica_S5_bc05__testmultiplegenomes.RAST.CDS.3293 and Shewanella_baltica_S5_bc05__testmultiplegenomes.RAST.CDS.225 and Shewanella_baltica_S5_bc05__testmultiplegenomes.RAST.CDS.222 and Shewanella_baltica_S5_bc05__testmultiplegenomes.RAST.CDS.3827 and Shewanella_baltica_S5_bc05__testmultiplegenomes.RAST.CDS.1630 and Shewanella_baltica_S5_bc05__testmultiplegenomes.RAST.CDS.1043 and Shewanella_baltica_S5_bc05__testmultiplegenomes.RAST.CDS.227 and Shewanella_baltica_S5_bc05__testmultiplegenomes.RAST.CDS.197) or Shewanella_baltica_S5_bc05__testmultiplegenomes.RAST.CDS.1486 or Shewanella_baltica_S5_bc05__testmultiplegenomes.RAST.CDS.2006 or Shewanella_baltica_S5_bc05__testmultiplegenomes.RAST.CDS.196 or Shewanella_baltica_S5_bc05__testmultiplegenomes.RAST.CDS.200

4. RNA transcription
   -> RNA transcription  (cytosol)
   Genes: Shewanella_baltica_S5_bc05__testmultiplegenomes.RAST.CDS.1076 and (Shewanella_baltica_S5_bc05__testmultiplegenomes.RAST.CDS.202 or Shewanella_baltica_S5_bc05__testmultiplegenomes.RAST.CDS.201) and (Shewanella_baltica_S5_bc05__testmultiplegenomes.RAST.CDS.3296 or Shewanella_baltica_S5_bc05__testmultiplegenomes.RAST.CDS.2048) and (Shewanella_baltica_S5_bc05__testmultiplegenomes.RAST.CDS.2840 or Shewanella_baltica_S5_bc05__testmultiplegenomes.RAST.CDS.2841) and Shewanella_baltica_S5_bc05__testmultiplegenomes.RAST.CDS.4713 and Shewanella_baltica_S5_bc05__testmultiplegenomes.RAST.CDS.1238 and Shewanella_baltica_S5_bc05__testmultiplegenomes.RAST.CDS.233 and (Shewanella_baltica_S5_bc05__testmultiplegenomes.RAST.CDS.201 or Shewanella_baltica_S5_bc05__testmultiplegenomes.RAST.CDS.202)

Boundary reactions, cytosol, leaves the system: 5-deoxyribose; 5-Methylthio-D-ribose; KDO(2)-lipid IV(A) with laurate.

Boundary reactions, cytosol, both ways: 4,5-dihydroxy-2,3-pentanedione; Produced biomass.

Boundary reactions, extracellular space, both ways: 2-Demethylmenaquinone 8; 2-Hydroxyphenylacetate; Acetate; Acetoacetate; Acetaldehyde; N-acetyl-D-glucosamine; Adenine; Adenosylcobalamin; D-alanine; L-alanine; S-Adenosyl-L-methionine; Arbutin; L-arginine; L-asparagine; L-aspartate; Biotin; Butyrate; calcium(2+); Cob(I)alamin; Cadmium; Methane; Choline; Citrate; Chloride; Carbon dioxide; Co2+; Cu2+; L-cysteine; Cytidine; 2-deoxyadenosine; Deoxycytidine; laurate; Enterochelin; Ethanol; Fe2+; Fe3+; Fe-enterobactin; Folate; Formate; D-Fructose; Fumarate; galactitol; D-Glucosamine; glycolaldehyde; D-glucose; L-glutamine; L-glutamate; Glycine; glycine betaine; Guanosine; proton; Hydrogen; Water; Bicarbonate; Hexadecanoate (n-C16:0); Hg2+; L-histidine; Hypoxanthine; L-isoleucine; Inosine; potassium; D-lactate; L-lactate; lanosterol; L-leucine; L-lysine; L-malate; Maltose; D-Mannose; methanol; L-methionine; magnesium; Mn2+; D-Mannitol; Menaquinone 8; Nitrous oxide; Sodium; Nicotinate; Ammonium; Nitric oxide; O2; octadecanoate (n-C18:0); Ornithine; oxalate(2-); Lead; L-phenylalanine; Protoheme; hydrogenphosphate; (R)-Pantothenate; Diphosphate; Phosphonate; L-proline; Putrescine; Pyridoxal; Ubiquinone-8; D-ribose; Riboflavin; Salicin; D-glucitol; L-serine; Siroheme; sulfate; Spermidine; Succinate; Sucrose; Thiamin; L-threonine; Thymidine; Trehalose; L-tryptophan; thiosulfate(2-); tetradecanoate (n-C14:0); L-tyrosine; uracil; Uridine; L-valine; Zinc.

Subsystem: Exchange/demand reaction